AGORA2 Escherichia coli P0299917 9: CoA synthesis
Organism: Escherichia coli P0299917 9
12 reactions and 11 genes.

1. 3-methyl-2-oxobutanoate hydroxymethyltransferase, EC 2.1.2.11
   3-methyl-2-oxobutanoate + H2O + 5,10-Methylenetetrahydrofolate → 2-Dehydropantoate + 5,6,7,8-Tetrahydrofolate  (cytosol)
   Genes: 1116055.3.612.peg
   MetaNetX MNXR3626

2. 2-dehydropantoate 2-reductase, EC 1.1.1.169
   2-Dehydropantoate + H+ + NADPH → NADP+ + (R)-Pantoate  (cytosol)
   Genes: 1116055.3.950.peg

3. pantothenate synthase, EC 6.3.2.1
   beta-alanine + ATP + (R)-Pantoate → AMP + H+ + (R)-Pantothenate + Diphosphate  (cytosol)
   Genes: 1116055.3.611.peg
   MetaNetX MNXR4088

4. Pantothenate Kinase, EC 2.7.1.33
   ATP + (R)-Pantothenate → D-4-Phosphopantothenate + ADP + H+  (cytosol)
   Genes: 1116055.3.3756_7.peg or 1116055.3.49_7.peg
   Rhea 16376; KEGG R03018; MetaNetX MNXR103050

5. Phosphopantothenate-Cysteine Ligase, EC 6.3.2.-, 6.3.2.5
   D-4-Phosphopantothenate + ATP + L-cysteine → N-((R)-4-Phosphopantothenoyl)-L-cysteine + AMP + H+ + Diphosphate  (cytosol)
   Genes: ECP02999179_RS23035
   Rhea 25159; KEGG R04230; MetaNetX MNXR103120

6. Phosphopantothenoylcysteine Decarboxylase, EC 4.1.1.36
   N-((R)-4-Phosphopantothenoyl)-L-cysteine + H+ → CO2 + Pantetheine 4-phosphate  (cytosol)
   Genes: 1116055.3.4552.peg
   Rhea 16796; KEGG R03269; MetaNetX MNXR103098

7. Phosphopantetheine Adenylyltransferase (Ec 2.7.7.3)
   ATP + H+ + Pantetheine 4-phosphate → Dephospho-CoA + Diphosphate  (cytosol)
   Genes: 1116055.3.4547_15.peg
   MetaNetX MNXR4514

8. Dephospho Coenzyme A Kinase, EC 2.7.1.24
   ATP + Dephospho-CoA → ADP + CoA + H+  (cytosol)
   Genes: 1116055.3.577_12.peg
   Rhea 18248; KEGG R00130; MetaNetX MNXR97762

9. ATP:Pantothenate 4-Phosphotransferase, EC 2.7.1.33
   ATP + pantetheine ⇌ ADP + H+ + Pantetheine 4-phosphate  (cytosol)
   Genes: 1116055.3.3756_7.peg or 1116055.3.49_7.peg
   MetaNetX MNXR5843

10. (R)-4-Phosphopantothenate:L-Cysteine Ligase Ec:6.3.2.5
   D-4-Phosphopantothenate + CTP + L-cysteine → N-((R)-4-Phosphopantothenoyl)-L-cysteine + CMP + H+ + Diphosphate  (cytosol)
   Genes: 1116055.3.4552.peg
   MetaNetX MNXR4400

11. acyl-carrier protein synthase, EC 2.7.8.7
   apoprotein + CoA → acyl carrier protein + H+ + adenosine 3,5-bismonophosphate(4-)  (cytosol)
   Genes: ECP02999179_RS17120
   MetaNetX MNXR81542

12. [acyl-carrier-protein] phosphodiesterase, EC 3.1.4.14
   acyl carrier protein + H2O → apoprotein + H+ + Pantetheine 4-phosphate  (cytosol)
   Genes: ECP02999179_RS04840
   MetaNetX MNXR81549

Genes: ECP02999179_RS17120, ECP02999179_RS04840, 1116055.3.577_12.peg, 1116055.3.950.peg, 1116055.3.612.peg, 1116055.3.611.peg, 1116055.3.3756_7.peg, 1116055.3.49_7.peg, 1116055.3.4552.peg, ECP02999179_RS23035, 1116055.3.4547_15.peg